A KEGG organism pathway
Organism: Campylobacter lari subsp. concheus LMG 11760 (Prokaryotes > Bacteria > Campylobacterota > Campylobacter)
Genes are placed on KEGG's reference pathway by orthology. The organism may not use every step.
Only part of this genome's gene assignments is listed here.

Reactions:
D-Glucose 1-phosphate <=> D-Glucose 6-phosphate (R08639, EC 5.4.2.2). Catalysed by phosphomannomutase / phosphoglucomutase: CONCH_0259.

The pathway described above: Streptomycin biosynthesis - Campylobacter lari subsp. concheus LMG 11760
KEGG pathway cll00521
Class: Metabolism > Biosynthesis of other secondary metabolites

Streptomycin is an aminocyclitol-aminoglycoside antibiotic produced by Streptomyces griseus. Streptomycin consists of aminocyclitol (streptidine), 6-deoxyhexose (streptose), and N-methyl-L-glucosamine moieties, which are formed by independent biosynthetic pathways. All of the moieties are derived from D-glucose. The streptidine moiety is synthesized via myo-inositol, which is then oxidized at C-1 and transaminated to give scyllo-inosamine. After phosphorylation, the compound is transamidinated by arginine. The same procedure is repeated at the C-3 position. The streptose moiety is made from D-glucose via a dTDP-glucose pathway. The exact biosynthetic route for the N-methyl-L-glucosamine moiety is unknown, though the biosynthetic gene cluster have been proposed.
